agita_genomic (mishakula-group/Dechloromonas_agitata_GSM): glucosylglycerol biosynthesis
Organism: an organism or community that the file does not name
8 reactions and 3 genes.

1. ATP:alpha-D-glucose-1-phosphate adenylyltransferase, EC 2.7.7.27
   ATP-c0 + Glucose-1-phosphate-c0 <=> PPi-c0 + ADPglucose-c0  (cytosol)
   Genes: NZ_KI912532_1_1513454_1512243
   KEGG R00948; MetaNetX MNXR100243

2. alpha-D-Glucose 1-phosphate 1,6-phosphomutase, EC 5.4.2.2, 2.7.5.1
   Glucose-1-phosphate-c0 <=> D-glucose-6-phosphate-c0  (cytosol)
   Genes: NZ_KI912532_1_3613398_3614762
   KEGG R08639; MetaNetX MNXR102548

3. D-Ribose 1,5-phosphomutase, EC 5.4.2.2, 2.7.5.1
   Ribose 1-phosphate-c0 <=> ribose-5-phosphate  (cytosol)
   Genes: NZ_KI912532_1_3613398_3614762
   MetaNetX MNXR106810

4. alpha-D-Hexose 1-phosphate 1,6-phosphomutase, EC 5.4.2.2, 2.7.5.1
   alpha-D-Hexose 1-phosphate <=> alpha-D-Hexose 6-phosphate  (cytosol)
   Genes: NZ_KI912532_1_3613398_3614762
   KEGG R03319; MetaNetX MNXR108091

5. alpha-D-glucose 1,6-phosphomutase, EC 5.4.2.2, 2.7.5.1
   Glucose-1-phosphate-c0 <=> beta-D-Glucose 6-phosphate-c0  (cytosol)
   Genes: NZ_KI912532_1_3613398_3614762

6. D-Ribose 1,5-phosphomutase, EC 5.4.2.2, 2.7.5.1
   Ribose 1-phosphate-c0 <=> alpha-D-Ribose 5-phosphate-c0  (cytosol)
   Genes: NZ_KI912532_1_3613398_3614762

7. sn-Glycerol-3-phosphate:NAD+ 2-oxidoreductase, EC 1.1.1.8
   NAD-c0 + Glycerol-3-phosphate-c0 => H+-c0 + NADH-c0 + Glycerone-phosphate-c0  (cytosol)
   Genes: NZ_KI912532_1_1538115_1539095
   KEGG R00842; MetaNetX MNXR99876 Closed in the default model.

8. sn-Glycerol-3-phosphate:NADP+ 2-oxidoreductase, EC 1.1.1.94
   H+-c0 + NADPH-c0 + Glycerone-phosphate-c0 => NADP-c0 + Glycerol-3-phosphate-c0  (cytosol)
   Genes: NZ_KI912532_1_1538115_1539095
   KEGG R00844; MetaNetX MNXR99877